AGORA 1.03 Eubacterium hallii DSM 3353: Purine synthesis
Organism: Eubacterium hallii DSM 3353
11 reactions and 10 genes.

reaction | equation | compartment | EC | gene rule | PMID
ADSL1r: adenylsuccinate lyase | N6-(1,2-Dicarboxyethyl)-AMP <-> AMP + Fumarate | cytosol | 4.3.2.2 | 411469.3.peg.1339 | -
ADSL2r: adenylosuccinate lyase | (S)-2-[5-Amino-1-(5-phospho-D-ribosyl)imidazole-4-carboxamido]succinate <-> 5-Amino-1-(5-Phospho-D-ribosyl)imidazole-4-carboxamide + Fumarate | cytosol | 4.3.2.2 | 411469.3.peg.1339 | -
AICART: Phosphoribosylaminoimidazolecarboxamide Formyltransferase | 10-Formyltetrahydrofolate + 5-Amino-1-(5-Phospho-D-ribosyl)imidazole-4-carboxamide <-> 5-Formamido-1-(5-phospho-D-ribosyl)imidazole-4-carboxamide + 5,6,7,8-Tetrahydrofolate | cytosol | 2.1.2.3 | 411469.3.peg.1124 | -
IMPC: IMP Cyclohydrolase | H2O + IMP <-> 5-Formamido-1-(5-phospho-D-ribosyl)imidazole-4-carboxamide | cytosol | 2.1.2.3, 3.5.4.10 | 411469.3.peg.1123 | -
GLUPRT: Glutamine Phosphoribosyldiphosphate Amidotransferase | L-glutamine + H2O + 5-Phospho-alpha-D-ribose 1-diphosphate -> L-glutamate(1-) + Diphosphate + 5-Phospho-beta-D-ribosylamine | cytosol | 2.4.2.14 | 411469.3.peg.1338 | -
PRAGS: phosphoribosylglycinamide synthetase | ATP + Glycine + 5-Phospho-beta-D-ribosylamine -> ADP + N1-(5-Phospho-D-ribosyl)glycinamide + H+ + phosphate | cytosol | - | 411469.3.peg.1721 | -
GARFTi: phosphoribosylglycinamide formyltransferase, irreversible | 10-Formyltetrahydrofolate + N1-(5-Phospho-D-ribosyl)glycinamide -> N2-Formyl-N1-(5-phospho-D-ribosyl)glycinamide + H+ + 5,6,7,8-Tetrahydrofolate | cytosol | - | 411469.3.peg.1720 | -
PRFGS: Phosphoribosylformylglycinamidine Synthase | ATP + N2-Formyl-N1-(5-phospho-D-ribosyl)glycinamide + L-glutamine + H2O -> ADP + 2-(Formamido)-N1-(5-phospho-D-ribosyl)acetamidine + L-glutamate(1-) + H+ + phosphate | cytosol | 6.3.5.3 | 411469.3.peg.2420 | -
PRAIS: phosphoribosylaminoimidazole synthase | ATP + 2-(Formamido)-N1-(5-phospho-D-ribosyl)acetamidine -> ADP + 5-amino-1-(5-phospho-D-ribosyl)imidazole + 2 H+ + phosphate | cytosol | 6.3.3.1 | 411469.3.peg.1719 | -
AIRC4: Phosphoribosylaminoimidazole carboxylase | 5-amino-1-(5-phospho-D-ribosyl)imidazole + ATP + Bicarbonate -> 5-amino-1-(5-phospho-D-ribosyl)imidazole-4-carboxylate + ADP + H+ + phosphate | cytosol | - | 411469.3.peg.1718 | -
PRASCSi: phosphoribosylaminoimidazolesuccinocarboxamide synthase | 5-amino-1-(5-phospho-D-ribosyl)imidazole-4-carboxylate + L-aspartate(1-) + ATP -> (S)-2-[5-Amino-1-(5-phospho-D-ribosyl)imidazole-4-carboxamido]succinate + ADP + H+ + phosphate | cytosol | 6.3.2.6 | 411469.3.peg.891 | -